AGORA2 Staphylococcus aureus M0108: Pentose phosphate pathway
Organism: Staphylococcus aureus M0108
20 reactions and 19 genes.

1. Deoxyribokinase, EC 2.7.1.15
   ATP + 2-deoxy-D-ribose → 2-deoxy-D-ribose 5-phosphate(2-) + ADP + proton  (cytosol)
   Genes: UG3_RS05070
   Rhea 30874; KEGG R02750; MetaNetX MNXR97781

2. 2-Deoxy-D-ribose-5-phosphate acetaldehyde-lyase, EC 4.1.2.4
   2-deoxy-D-ribose 5-phosphate(2-) ⇌ Acetaldehyde + Glyceraldehyde 3-phosphate  (cytosol)
   Genes: UG3_RS04435 or UG3_RS14440
   MetaNetX MNXR50871

3. Transaldolase, EC 2.2.1.2
   Glyceraldehyde 3-phosphate + Sedoheptulose 7-phosphate ⇌ D-Erythrose 4-phosphate + D-Fructose 6-phosphate  (cytosol)
   Genes: 1158510.3.1725_41.peg
   KEGG R01827; MetaNetX MNXR104715

4. Sedoheptulose 1,7-bisphosphate D-glyceraldehyde-3-phosphate-lyase, EC 4.1.2.13
   Sedoheptulose 1,7-bisphosphate ⇌ Dihydroxyacetone phosphate + D-Erythrose 4-phosphate  (cytosol)
   Genes: UG3_RS14380 or UG3_RS16725
   MetaNetX MNXR2186

5. Transketolase, EC 2.2.1.1
   D-Erythrose 4-phosphate + D-xylulose 5-phosphate(2-) ⇌ D-Fructose 6-phosphate + Glyceraldehyde 3-phosphate  (cytosol)
   Genes: 1158510.3.1288_42.peg
   KEGG R01830; MetaNetX MNXR104869

6. Transketolase, EC 2.2.1.1
   alpha-D-Ribose 5-phosphate + D-xylulose 5-phosphate(2-) ⇌ Glyceraldehyde 3-phosphate + Sedoheptulose 7-phosphate  (cytosol)
   Genes: 1158510.3.1288_42.peg
   MetaNetX MNXR104868

7. ATPSedoheptulose 7-phosphate 1-phosphotransferase, EC 2.7.1.11
   ATP + Sedoheptulose 7-phosphate → ADP + proton + Sedoheptulose 1,7-bisphosphate  (cytosol)
   Genes: UG3_RS12185
   MetaNetX MNXR4174

8. 2-Deoxy-D-Ribose 1-Phosphate 1, 5-Phosphomutase Ec:5.4.2.7
   2-Deoxy-D-ribose 1-phosphate ⇌ 2-deoxy-D-ribose 5-phosphate(2-)  (cytosol)
   Genes: UG3_RS04440
   MetaNetX MNXR4396

9. glucose 6-phosphate dehydrogenase
   D-Glucose 6-phosphate + Nicotinamide adenine dinucleotide phosphate → 6-phospho-D-glucono-1,5-lactone + proton + Nicotinamide adenine dinucleotide phosphate - reduced  (cytosol)
   Genes: UG3_RS11255

10. 6-Phosphogluconolactonase, EC 3.1.1.31
   6-phospho-D-glucono-1,5-lactone + Water → 6-Phospho-D-gluconate + proton  (cytosol)
   Genes: 1158510.3.1873_32.peg
   Rhea 12559; KEGG R02035; MetaNetX MNXR102539

11. Phosphogluconate Dehydrogenase, EC 1.1.1.351, 1.1.1.44
   6-Phospho-D-gluconate + Nicotinamide adenine dinucleotide phosphate → Carbon dioxide + Nicotinamide adenine dinucleotide phosphate - reduced + D-ribulose 5-phosphate(2-)  (cytosol)
   Genes: 1158510.3.1460_18.peg
   Rhea 10119; KEGG R01528; MetaNetX MNXR100389

12. Ribulose 5-Phosphate 3-Epimerase, EC 5.1.3.1
   D-ribulose 5-phosphate(2-) ⇌ D-xylulose 5-phosphate(2-)  (cytosol)
   Genes: UG3_RS09870
   KEGG R01529; MetaNetX MNXR104083

13. Ribose-5-Phosphate Isomerase, EC 5.3.1.6
   alpha-D-Ribose 5-phosphate ⇌ D-ribulose 5-phosphate(2-)  (cytosol)
   Genes: UG3_RS15415
   MetaNetX MNXR104084

14. gluconokinase, EC 2.7.1.12
   ATP + D-gluconate → 6-Phospho-D-gluconate + ADP + proton  (cytosol)
   Genes: UG3_RS16230
   Rhea 19436; KEGG R01737; MetaNetX MNXR100390

15. Phosphopentomutase, EC 5.4.2.-, 5.4.2.2, 5.4.2.7
   alpha-D-Ribose 1-phosphate ⇌ alpha-D-Ribose 5-phosphate  (cytosol)
   Genes: UG3_RS04440
   MetaNetX MNXR103115

16. Phosphoribosylpyrophosphate Synthetase, EC 2.7.6.1
   ATP + alpha-D-Ribose 5-phosphate ⇌ AMP + proton + 5-Phospho-alpha-D-ribose 1-diphosphate  (cytosol)
   Genes: UG3_RS06080
   MetaNetX MNXR103215

17. Ribokinase, EC 2.7.1.15
   ATP + D-ribose → ADP + proton + alpha-D-Ribose 5-phosphate  (cytosol)
   Genes: UG3_RS05070
   MetaNetX MNXR103431

18. D-Ribulokinase, EC 2.7.1.47
   ATP + D-ribulose → ADP + proton + D-ribulose 5-phosphate(2-)  (cytosol)
   Genes: UG3_RS06405

19. L-ribulokinase (L-ribulose), EC 2.7.1.16
   ATP + L-Ribulose → ADP + proton + L-Ribulose 5-phosphate  (cytosol)
   Genes: UG3_RS06405
   MetaNetX MNXR5448

20. Xylitol Dehydrogenase (D-Xyulose-Forming), EC 1.1.1.9
   Nicotinamide adenine dinucleotide + xylitol ⇌ proton + Nicotinamide adenine dinucleotide - reduced + D-xylulose  (cytosol)
   Genes: UG3_RS04990 or UG3_RS05010
   MetaNetX MNXR84426